One subsystem of MegaModel for ASV00588;seqs=31897;samples=216 from 1 members (ModelSEED/MicrobiomeNotebooks), a genome-scale metabolic model of an organism or community that the file does not name: 6 reactions and 5 genes.
The model file names no subsystems; reactions are grouped by the subsystem or pathway that their identifiers have in BiGG, VMH, KEGG or MetaCyc, so a group may be only a fragment of its pathway.

1. adenosylcobinamide-phosphate synthase, EC 6.3.1.10
   adenosyl-cobyric acid + 1-Aminopropan-2-ol + ATP -> Adenosyl cobinamide + ADP + H+ + phosphate  (cytosol)
   Genes: g.1364.peg.2595
   MetaNetX MNXR81553

2. adenosylcobinamide-phosphate synthase, EC 6.3.1.10
   D-1-Aminopropan-2-ol O-phosphate + adenosyl-cobyric acid + ATP -> Adenosyl cobinamide phosphate + ADP + H+ + phosphate  (cytosol)
   Genes: g.1364.peg.2595
   MetaNetX MNXR469

3. precorrin-4 C11-methyltransferase, EC 2.1.1.133
   S-Adenosyl-L-methionine + cobalt-precorrin 4 -> cobalt-precorrin 5 + S-Adenosyl-L-homocysteine + H+  (cytosol)
   Genes: g.1364.peg.1506
   MetaNetX MNXR68568

4. precorrin-6Y C5,15-methyltransferase (decarboxylating), EC 2.1.1.132
   cobalt-dihydro-precorrin 6 + 2 S-Adenosyl-L-methionine -> cobalt-precorrin 8 + 2 S-Adenosyl-L-homocysteine + CO2 + H+  (cytosol)
   Genes: g.1364.peg.325
   MetaNetX MNXR71639

5. precorrin-8X methylmutase, EC 5.4.1.2
   cobalt-precorrin 8 <-> Cobyrinate  (cytosol)
   Genes: g.1364.peg.598
   MetaNetX MNXR82041

6. Cob(II)yrinate a,c-diamide synthase (glutamine-hydrolysing), EC 6.3.1.-
   2 ATP + Cobyrinate + 2 L-glutamine + H2O -> Cob(II)yrinate a,c diamide + 2 ADP + 2 L-glutamate + H+ + Diphosphate  (cytosol)
   Genes: g.1364.peg.345
   MetaNetX MNXR82083

Genes: g.1364.peg.2595, g.1364.peg.1506, g.1364.peg.325, g.1364.peg.598, g.1364.peg.345

Subsystem: Vitamins and Cofactor Biosynthesis